Reactions with no subsystem in Shewanella oneidensis MR-1 (part 7 of 9)
Subsystem of Luo2022 - iLJ1162-genome-scale metabolic network Shewanella oneidensis MR-1 (matthew169169/aivc), a genome-scale metabolic model of Shewanella oneidensis MR-1. It holds 2286 reactions and 1150 genes.

1164. usage_prot_Q8E9G7
   prot_pool => prot_Q8E9G7  (cytosol)
   Genes: G_SO_4316

1165. usage_prot_Q8E9G8
   prot_pool => prot_Q8E9G8  (cytosol)
   Genes: G_SO_4315

1166. usage_prot_Q8E9G9
   prot_pool => prot_Q8E9G9  (cytosol)
   Genes: G_SO_4314

1167. usage_prot_Q8E9H0
   prot_pool => prot_Q8E9H0  (cytosol)
   Genes: G_SO_4313

1168. usage_prot_Q8E9H1
   prot_pool => prot_Q8E9H1  (cytosol)
   Genes: G_SO_4312

1169. usage_prot_Q8E9H4
   prot_pool => prot_Q8E9H4  (cytosol)
   Genes: G_SO_4309

1170. usage_prot_Q8E9H5
   prot_pool => prot_Q8E9H5  (cytosol)
   Genes: G_SO_4308

1171. usage_prot_Q8E9H7
   prot_pool => prot_Q8E9H7  (cytosol)
   Genes: G_SO_4305

1172. usage_prot_Q8E9I1
   prot_pool => prot_Q8E9I1  (cytosol)
   Genes: G_SO_4299

1173. usage_prot_Q8E9I3
   prot_pool => prot_Q8E9I3  (cytosol)
   Genes: G_SO_4297

1174. usage_prot_Q8E9I4
   prot_pool => prot_Q8E9I4  (cytosol)
   Genes: G_SO_4296

1175. usage_prot_Q8E9I5
   prot_pool => prot_Q8E9I5  (cytosol)
   Genes: G_SO_4292

1176. usage_prot_Q8E9I6
   prot_pool => prot_Q8E9I6  (cytosol)
   Genes: G_SO_4291

1177. usage_prot_Q8E9I7
   prot_pool => prot_Q8E9I7  (cytosol)
   Genes: G_SO_4290

1178. usage_prot_Q8E9I8
   prot_pool => prot_Q8E9I8  (cytosol)
   Genes: G_SO_4289

1179. usage_prot_Q8E9J5
   prot_pool => prot_Q8E9J5  (cytosol)
   Genes: G_SO_4282

1180. usage_prot_Q8E9J6
   prot_pool => prot_Q8E9J6  (cytosol)
   Genes: G_SO_4281

1181. usage_prot_Q8E9K1
   prot_pool => prot_Q8E9K1  (cytosol)
   Genes: G_SO_4274

1182. usage_prot_Q8E9L5
   prot_pool => prot_Q8E9L5  (cytosol)
   Genes: G_SO_4255

1183. usage_prot_Q8E9L6
   prot_pool => prot_Q8E9L6  (cytosol)
   Genes: G_SO_4254

1184. usage_prot_Q8E9M0
   prot_pool => prot_Q8E9M0  (cytosol)
   Genes: G_SO_4250

1185. usage_prot_Q8E9M1
   prot_pool => prot_Q8E9M1  (cytosol)
   Genes: G_SO_4249

1186. usage_prot_Q8E9M3
   prot_pool => prot_Q8E9M3  (cytosol)
   Genes: G_SO_4247

1187. usage_prot_Q8E9M4
   prot_pool => prot_Q8E9M4  (cytosol)
   Genes: G_SO_4246

1188. usage_prot_Q8E9N2
   prot_pool => prot_Q8E9N2  (cytosol)
   Genes: G_SO_4236

1189. usage_prot_Q8E9N3
   prot_pool => prot_Q8E9N3  (cytosol)
   Genes: G_SO_4235

1190. usage_prot_Q8E9N4
   prot_pool => prot_Q8E9N4  (cytosol)
   Genes: G_SO_4234

1191. usage_prot_Q8E9N5
   prot_pool => prot_Q8E9N5  (cytosol)
   Genes: G_SO_4233

1192. usage_prot_Q8E9N6
   prot_pool => prot_Q8E9N6  (cytosol)
   Genes: G_SO_4232

1193. usage_prot_Q8E9N7
   prot_pool => prot_Q8E9N7  (cytosol)
   Genes: G_SO_4230

1194. usage_prot_Q8E9P2
   prot_pool => prot_Q8E9P2  (cytosol)
   Genes: G_SO_4225

1195. usage_prot_Q8E9P3
   prot_pool => prot_Q8E9P3  (cytosol)
   Genes: G_SO_4224

1196. usage_prot_Q8E9P4
   prot_pool => prot_Q8E9P4  (cytosol)
   Genes: G_SO_4223

1197. usage_prot_Q8E9P5
   prot_pool => prot_Q8E9P5  (cytosol)
   Genes: G_SO_4222

1198. usage_prot_Q8E9P6
   prot_pool => prot_Q8E9P6  (cytosol)
   Genes: G_SO_4221

1199. usage_prot_Q8E9P8
   prot_pool => prot_Q8E9P8  (cytosol)
   Genes: G_SO_4218

1200. usage_prot_Q8E9Q2
   prot_pool => prot_Q8E9Q2  (cytosol)
   Genes: G_SO_4214

1201. usage_prot_Q8E9Q8
   prot_pool => prot_Q8E9Q8  (cytosol)
   Genes: G_SO_4208

1202. usage_prot_Q8E9R5
   prot_pool => prot_Q8E9R5  (cytosol)
   Genes: G_SO_4201

1203. usage_prot_Q8E9R7
   prot_pool => prot_Q8E9R7  (cytosol)
   Genes: G_SO_4199

1204. usage_prot_Q8E9R8
   prot_pool => prot_Q8E9R8  (cytosol)
   Genes: G_SO_4198

1205. usage_prot_Q8E9S1
   prot_pool => prot_Q8E9S1  (cytosol)
   Genes: G_SO_4195

1206. usage_prot_Q8E9S6
   prot_pool => prot_Q8E9S6  (cytosol)
   Genes: G_SO_4190

1207. usage_prot_Q8E9T9
   prot_pool => prot_Q8E9T9  (cytosol)
   Genes: G_SO_4174

1208. usage_prot_Q8E9X6
   prot_pool => prot_Q8E9X6  (cytosol)
   Genes: G_SO_4136

1209. usage_prot_Q8E9X9
   prot_pool => prot_Q8E9X9  (cytosol)
   Genes: G_SO_4133

1210. usage_prot_Q8E9Y7
   prot_pool => prot_Q8E9Y7  (cytosol)
   Genes: G_SO_4123

1211. usage_prot_Q8E9Y8
   prot_pool => prot_Q8E9Y8  (cytosol)
   Genes: G_SO_4122

1212. usage_prot_Q8E9Z0
   prot_pool => prot_Q8E9Z0  (cytosol)
   Genes: G_SO_4120

1213. usage_prot_Q8E9Z2
   prot_pool => prot_Q8E9Z2  (cytosol)
   Genes: G_SO_4118

1214. usage_prot_Q8EA14
   prot_pool => prot_Q8EA14  (cytosol)
   Genes: G_SO_4095

1215. usage_prot_Q8EA17
   prot_pool => prot_Q8EA17  (cytosol)
   Genes: G_SO_4092

1216. usage_prot_Q8EA24
   prot_pool => prot_Q8EA24  (cytosol)
   Genes: G_SO_4085

1217. usage_prot_Q8EA28
   prot_pool => prot_Q8EA28  (cytosol)
   Genes: G_SO_4081

1218. usage_prot_Q8EA43
   prot_pool => prot_Q8EA43  (cytosol)
   Genes: G_SO_4066

1219. usage_prot_Q8EA47
   prot_pool => prot_Q8EA47  (cytosol)
   Genes: G_SO_4062

1220. usage_prot_Q8EA48
   prot_pool => prot_Q8EA48  (cytosol)
   Genes: G_SO_4061

1221. usage_prot_Q8EA49
   prot_pool => prot_Q8EA49  (cytosol)
   Genes: G_SO_4060

1222. usage_prot_Q8EA53
   prot_pool => prot_Q8EA53  (cytosol)
   Genes: G_SO_4056

1223. usage_prot_Q8EA54
   prot_pool => prot_Q8EA54  (cytosol)
   Genes: G_SO_4055

1224. usage_prot_Q8EA55
   prot_pool => prot_Q8EA55  (cytosol)
   Genes: G_SO_4054

1225. usage_prot_Q8EA62
   prot_pool => prot_Q8EA62  (cytosol)
   Genes: G_SO_4047

1226. usage_prot_Q8EA67
   prot_pool => prot_Q8EA67  (cytosol)
   Genes: G_SO_4042

1227. usage_prot_Q8EA81
   prot_pool => prot_Q8EA81  (cytosol)
   Genes: G_SO_4028

1228. usage_prot_Q8EA87
   prot_pool => prot_Q8EA87  (cytosol)
   Genes: G_SO_4021

1229. usage_prot_Q8EA89
   prot_pool => prot_Q8EA89  (cytosol)
   Genes: G_SO_4019

1230. usage_prot_Q8EAA4
   prot_pool => prot_Q8EAA4  (cytosol)
   Genes: G_SO_4004

1231. usage_prot_Q8EAB6
   prot_pool => prot_Q8EAB6  (cytosol)
   Genes: G_SO_3991

1232. usage_prot_Q8EAC1
   prot_pool => prot_Q8EAC1  (cytosol)
   Genes: G_SO_3986

1233. usage_prot_Q8EAC3
   prot_pool => prot_Q8EAC3  (cytosol)
   Genes: G_SO_3984

1234. usage_prot_Q8EAC7
   prot_pool => prot_Q8EAC7  (cytosol)
   Genes: G_SO_3980

1235. usage_prot_Q8EAE0
   prot_pool => prot_Q8EAE0  (cytosol)
   Genes: G_SO_3966

1236. usage_prot_Q8EAE3
   prot_pool => prot_Q8EAE3  (cytosol)
   Genes: G_SO_3963

1237. usage_prot_Q8EAE9
   prot_pool => prot_Q8EAE9  (cytosol)
   Genes: G_SO_3957

1238. usage_prot_Q8EAF0
   prot_pool => prot_Q8EAF0  (cytosol)
   Genes: G_SO_3956

1239. usage_prot_Q8EAF7
   prot_pool => prot_Q8EAF7  (cytosol)
   Genes: G_SO_3948

1240. usage_prot_Q8EAG2
   prot_pool => prot_Q8EAG2  (cytosol)
   Genes: G_SO_3940

1241. usage_prot_Q8EAG3
   prot_pool => prot_Q8EAG3  (cytosol)
   Genes: G_SO_3939

1242. usage_prot_Q8EAG5
   prot_pool => prot_Q8EAG5  (cytosol)
   Genes: G_SO_3937

1243. usage_prot_Q8EAH1
   prot_pool => prot_Q8EAH1  (cytosol)
   Genes: G_SO_3931

1244. usage_prot_Q8EAH2
   prot_pool => prot_Q8EAH2  (cytosol)
   Genes: G_SO_3930

1245. usage_prot_Q8EAH4
   prot_pool => prot_Q8EAH4  (cytosol)
   Genes: G_SO_3928

1246. usage_prot_Q8EAH5
   prot_pool => prot_Q8EAH5  (cytosol)
   Genes: G_SO_3927

1247. usage_prot_Q8EAH7
   prot_pool => prot_Q8EAH7  (cytosol)
   Genes: G_SO_3925

1248. usage_prot_Q8EAI0
   prot_pool => prot_Q8EAI0  (cytosol)
   Genes: G_SO_3922

1249. usage_prot_Q8EAI1
   prot_pool => prot_Q8EAI1  (cytosol)
   Genes: G_SO_3921

1250. usage_prot_Q8EAI2
   prot_pool => prot_Q8EAI2  (cytosol)
   Genes: G_SO_3920

1251. usage_prot_Q8EAI6
   prot_pool => prot_Q8EAI6  (cytosol)
   Genes: G_SO_3916

1252. usage_prot_Q8EAI9
   prot_pool => prot_Q8EAI9  (cytosol)
   Genes: G_SO_3913

1253. usage_prot_Q8EAJ4
   prot_pool => prot_Q8EAJ4  (cytosol)
   Genes: G_SO_3908

1254. usage_prot_Q8EAJ9
   prot_pool => prot_Q8EAJ9  (cytosol)
   Genes: G_SO_3903

1255. usage_prot_Q8EAK1
   prot_pool => prot_Q8EAK1  (cytosol)
   Genes: G_SO_3901

1256. usage_prot_Q8EAK3
   prot_pool => prot_Q8EAK3  (cytosol)
   Genes: G_SO_3899

1257. usage_prot_Q8EAK5
   prot_pool => prot_Q8EAK5  (cytosol)
   Genes: G_SO_3897

1258. usage_prot_Q8EAN3
   prot_pool => prot_Q8EAN3  (cytosol)
   Genes: G_SO_3865

1259. usage_prot_Q8EAN4
   prot_pool => prot_Q8EAN4  (cytosol)
   Genes: G_SO_3864

1260. usage_prot_Q8EAN5
   prot_pool => prot_Q8EAN5  (cytosol)
   Genes: G_SO_3863

1261. usage_prot_Q8EAP2
   prot_pool => prot_Q8EAP2  (cytosol)
   Genes: G_SO_3855

1262. usage_prot_Q8EAP8
   prot_pool => prot_Q8EAP8  (cytosol)
   Genes: G_SO_3849

1263. usage_prot_Q8EAQ9
   prot_pool => prot_Q8EAQ9  (cytosol)
   Genes: G_SO_3837

1264. usage_prot_Q8EAR0
   prot_pool => prot_Q8EAR0  (cytosol)
   Genes: G_SO_3836

1265. usage_prot_Q8EAR2
   prot_pool => prot_Q8EAR2  (cytosol)
   Genes: G_SO_3834

1266. usage_prot_Q8EAR9
   prot_pool => prot_Q8EAR9  (cytosol)
   Genes: G_SO_3827

1267. usage_prot_Q8EAS2
   prot_pool => prot_Q8EAS2  (cytosol)
   Genes: G_SO_3821

1268. usage_prot_Q8EAS5
   prot_pool => prot_Q8EAS5  (cytosol)
   Genes: G_SO_3817

1269. usage_prot_Q8EAT8
   prot_pool => prot_Q8EAT8  (cytosol)
   Genes: G_SO_3804

1270. usage_prot_Q8EAT9
   prot_pool => prot_Q8EAT9  (cytosol)
   Genes: G_SO_3803

1271. usage_prot_Q8EAW1
   prot_pool => prot_Q8EAW1  (cytosol)
   Genes: G_SO_3780

1272. usage_prot_Q8EAW2
   prot_pool => prot_Q8EAW2  (cytosol)
   Genes: G_SO_3779

1273. usage_prot_Q8EAW3
   prot_pool => prot_Q8EAW3  (cytosol)
   Genes: G_SO_3778

1274. usage_prot_Q8EAW7
   prot_pool => prot_Q8EAW7  (cytosol)
   Genes: G_SO_3774

1275. usage_prot_Q8EAX0
   prot_pool => prot_Q8EAX0  (cytosol)
   Genes: G_SO_3771

1276. usage_prot_Q8EAX2
   prot_pool => prot_Q8EAX2  (cytosol)
   Genes: G_SO_3769

1277. usage_prot_Q8EAX8
   prot_pool => prot_Q8EAX8  (cytosol)
   Genes: G_SO_3763

1278. usage_prot_Q8EAY8
   prot_pool => prot_Q8EAY8  (cytosol)
   Genes: G_SO_3749

1279. usage_prot_Q8EAZ0
   prot_pool => prot_Q8EAZ0  (cytosol)
   Genes: G_SO_3747

1280. usage_prot_Q8EAZ1
   prot_pool => prot_Q8EAZ1  (cytosol)
   Genes: G_SO_3746

1281. usage_prot_Q8EAZ2
   prot_pool => prot_Q8EAZ2  (cytosol)
   Genes: G_SO_3745

1282. usage_prot_Q8EAZ6
   prot_pool => prot_Q8EAZ6  (cytosol)
   Genes: G_SO_3741

1283. usage_prot_Q8EAZ7
   prot_pool => prot_Q8EAZ7  (cytosol)
   Genes: G_SO_3740

1284. usage_prot_Q8EAZ9
   prot_pool => prot_Q8EAZ9  (cytosol)
   Genes: G_SO_3738

1285. usage_prot_Q8EB00
   prot_pool => prot_Q8EB00  (cytosol)
   Genes: G_SO_3737

1286. usage_prot_Q8EB01
   prot_pool => prot_Q8EB01  (cytosol)
   Genes: G_SO_3736

1287. usage_prot_Q8EB08
   prot_pool => prot_Q8EB08  (cytosol)
   Genes: G_SO_3728

1288. usage_prot_Q8EB09
   prot_pool => prot_Q8EB09  (cytosol)
   Genes: G_SO_3727

1289. usage_prot_Q8EB10
   prot_pool => prot_Q8EB10  (cytosol)
   Genes: G_SO_3726

1290. usage_prot_Q8EB13
   prot_pool => prot_Q8EB13  (cytosol)
   Genes: G_SO_3723

1291. usage_prot_Q8EB16
   prot_pool => prot_Q8EB16  (cytosol)
   Genes: G_SO_3720

1292. usage_prot_Q8EB21
   prot_pool => prot_Q8EB21  (cytosol)
   Genes: G_SO_3715

1293. usage_prot_Q8EB26
   prot_pool => prot_Q8EB26  (cytosol)
   Genes: G_SO_3709

1294. usage_prot_Q8EB29
   prot_pool => prot_Q8EB29  (cytosol)
   Genes: G_SO_3706

1295. usage_prot_Q8EB30
   prot_pool => prot_Q8EB30  (cytosol)
   Genes: G_SO_3705

1296. usage_prot_Q8EB40
   prot_pool => prot_Q8EB40  (cytosol)
   Genes: G_SO_3695

1297. usage_prot_Q8EB51
   prot_pool => prot_Q8EB51  (cytosol)
   Genes: G_SO_3683

1298. usage_prot_Q8EB70
   prot_pool => prot_Q8EB70  (cytosol)
   Genes: G_SO_3664

1299. usage_prot_Q8EB79
   prot_pool => prot_Q8EB79  (cytosol)
   Genes: G_SO_3653

1300. usage_prot_Q8EB80
   prot_pool => prot_Q8EB80  (cytosol)
   Genes: G_SO_3652

1301. usage_prot_Q8EB81
   prot_pool => prot_Q8EB81  (cytosol)
   Genes: G_SO_3651

1302. usage_prot_Q8EB86
   prot_pool => prot_Q8EB86  (cytosol)
   Genes: G_SO_3646

1303. usage_prot_Q8EB91
   prot_pool => prot_Q8EB91  (cytosol)
   Genes: G_SO_3641

1304. usage_prot_Q8EB94
   prot_pool => prot_Q8EB94  (cytosol)
   Genes: G_SO_3638

1305. usage_prot_Q8EB98
   prot_pool => prot_Q8EB98  (cytosol)
   Genes: G_SO_3634

1306. usage_prot_Q8EBA1
   prot_pool => prot_Q8EBA1  (cytosol)
   Genes: G_SO_3631

1307. usage_prot_Q8EBA8
   prot_pool => prot_Q8EBA8  (cytosol)
   Genes: G_SO_3622

1308. usage_prot_Q8EBB7
   prot_pool => prot_Q8EBB7  (cytosol)
   Genes: G_SO_3613

1309. usage_prot_Q8EBC3
   prot_pool => prot_Q8EBC3  (cytosol)
   Genes: G_SO_3602

1310. usage_prot_Q8EBC4
   prot_pool => prot_Q8EBC4  (cytosol)
   Genes: G_SO_3601

1311. usage_prot_Q8EBC5
   prot_pool => prot_Q8EBC5  (cytosol)
   Genes: G_SO_3600

1312. usage_prot_Q8EBC6
   prot_pool => prot_Q8EBC6  (cytosol)
   Genes: G_SO_3599

1313. usage_prot_Q8EBC7
   prot_pool => prot_Q8EBC7  (cytosol)
   Genes: G_SO_3598

1314. usage_prot_Q8EBD7
   prot_pool => prot_Q8EBD7  (cytosol)
   Genes: G_SO_3588

1315. usage_prot_Q8EBE8
   prot_pool => prot_Q8EBE8  (cytosol)
   Genes: G_SO_3575

1316. usage_prot_Q8EBF3
   prot_pool => prot_Q8EBF3  (cytosol)
   Genes: G_SO_3565

1317. usage_prot_Q8EBF6
   prot_pool => prot_Q8EBF6  (cytosol)
   Genes: G_SO_3562

1318. usage_prot_Q8EBF9
   prot_pool => prot_Q8EBF9  (cytosol)
   Genes: G_SO_3559

1319. usage_prot_Q8EBG3
   prot_pool => prot_Q8EBG3  (cytosol)
   Genes: G_SO_3555

1320. usage_prot_Q8EBG4
   prot_pool => prot_Q8EBG4  (cytosol)
   Genes: G_SO_3554

1321. usage_prot_Q8EBG5
   prot_pool => prot_Q8EBG5  (cytosol)
   Genes: G_SO_3553

1322. usage_prot_Q8EBH1
   prot_pool => prot_Q8EBH1  (cytosol)
   Genes: G_SO_3547

1323. usage_prot_Q8EBH2
   prot_pool => prot_Q8EBH2  (cytosol)
   Genes: G_SO_3546

1324. usage_prot_Q8EBH4
   prot_pool => prot_Q8EBH4  (cytosol)
   Genes: G_SO_3542

1325. usage_prot_Q8EBH5
   prot_pool => prot_Q8EBH5  (cytosol)
   Genes: G_SO_3541

1326. usage_prot_Q8EBH9
   prot_pool => prot_Q8EBH9  (cytosol)
   Genes: G_SO_3537

1327. usage_prot_Q8EBI3
   prot_pool => prot_Q8EBI3  (cytosol)
   Genes: G_SO_3533

1328. usage_prot_Q8EBI4
   prot_pool => prot_Q8EBI4  (cytosol)
   Genes: G_SO_3532

1329. usage_prot_Q8EBI7
   prot_pool => prot_Q8EBI7  (cytosol)
   Genes: G_SO_3529

1330. usage_prot_Q8EBJ7
   prot_pool => prot_Q8EBJ7  (cytosol)
   Genes: G_SO_3517

1331. usage_prot_Q8EBK6
   prot_pool => prot_Q8EBK6  (cytosol)
   Genes: G_SO_3507

1332. usage_prot_Q8EBK7
   prot_pool => prot_Q8EBK7  (cytosol)
   Genes: G_SO_3506

1333. usage_prot_Q8EBK8
   prot_pool => prot_Q8EBK8  (cytosol)
   Genes: G_SO_3505

1334. usage_prot_Q8EBL0
   prot_pool => prot_Q8EBL0  (cytosol)
   Genes: G_SO_3503

1335. usage_prot_Q8EBL4
   prot_pool => prot_Q8EBL4  (cytosol)
   Genes: G_SO_3497

1336. usage_prot_Q8EBL5
   prot_pool => prot_Q8EBL5  (cytosol)
   Genes: G_SO_3496

1337. usage_prot_Q8EBL9
   prot_pool => prot_Q8EBL9  (cytosol)
   Genes: G_SO_3492

1338. usage_prot_Q8EBN0
   prot_pool => prot_Q8EBN0  (cytosol)
   Genes: G_SO_3480

1339. usage_prot_Q8EBN7
   prot_pool => prot_Q8EBN7  (cytosol)
   Genes: G_SO_3472

1340. usage_prot_Q8EBN8
   prot_pool => prot_Q8EBN8  (cytosol)
   Genes: G_SO_3471

1341. usage_prot_Q8EBP0
   prot_pool => prot_Q8EBP0  (cytosol)
   Genes: G_SO_3469

1342. usage_prot_Q8EBP1
   prot_pool => prot_Q8EBP1  (cytosol)
   Genes: G_SO_3468

1343. usage_prot_Q8EBP2
   prot_pool => prot_Q8EBP2  (cytosol)
   Genes: G_SO_3467

1344. usage_prot_Q8EBP3
   prot_pool => prot_Q8EBP3  (cytosol)
   Genes: G_SO_3466

1345. usage_prot_Q8EBP5
   prot_pool => prot_Q8EBP5  (cytosol)
   Genes: G_SO_3464

1346. usage_prot_Q8EBP6
   prot_pool => prot_Q8EBP6  (cytosol)
   Genes: G_SO_3463

1347. usage_prot_Q8EBQ4
   prot_pool => prot_Q8EBQ4  (cytosol)
   Genes: G_SO_3455

1348. usage_prot_Q8EBQ8
   prot_pool => prot_Q8EBQ8  (cytosol)
   Genes: G_SO_3442

1349. usage_prot_Q8EBQ9
   prot_pool => prot_Q8EBQ9  (cytosol)
   Genes: G_SO_3441

1350. usage_prot_Q8EBR0
   prot_pool => prot_Q8EBR0  (cytosol)
   Genes: G_SO_3440

1351. usage_prot_Q8EBR2
   prot_pool => prot_Q8EBR2  (cytosol)
   Genes: G_SO_3438

1352. usage_prot_Q8EBR3
   prot_pool => prot_Q8EBR3  (cytosol)
   Genes: G_SO_3437

1353. usage_prot_Q8EBR5
   prot_pool => prot_Q8EBR5  (cytosol)
   Genes: G_SO_3435

1354. usage_prot_Q8EBS1
   prot_pool => prot_Q8EBS1  (cytosol)
   Genes: G_SO_3428

1355. usage_prot_Q8EBS2
   prot_pool => prot_Q8EBS2  (cytosol)
   Genes: G_SO_3427

1356. usage_prot_Q8EBS5
   prot_pool => prot_Q8EBS5  (cytosol)
   Genes: G_SO_3424

1357. usage_prot_Q8EBT4
   prot_pool => prot_Q8EBT4  (cytosol)
   Genes: G_SO_3415

1358. usage_prot_Q8EBT5
   prot_pool => prot_Q8EBT5  (cytosol)
   Genes: G_SO_3414

1359. usage_prot_Q8EBT6
   prot_pool => prot_Q8EBT6  (cytosol)
   Genes: G_SO_3413

1360. usage_prot_Q8EBV3
   prot_pool => prot_Q8EBV3  (cytosol)
   Genes: G_SO_3392

1361. usage_prot_Q8EBW6
   prot_pool => prot_Q8EBW6  (cytosol)
   Genes: G_SO_3379

1362. usage_prot_Q8EBY0
   prot_pool => prot_Q8EBY0  (cytosol)
   Genes: G_SO_3365

1363. usage_prot_Q8EBZ1
   prot_pool => prot_Q8EBZ1  (cytosol)
   Genes: G_SO_3354

1364. usage_prot_Q8EBZ6
   prot_pool => prot_Q8EBZ6  (cytosol)
   Genes: G_SO_3349

1365. usage_prot_Q8EBZ7
   prot_pool => prot_Q8EBZ7  (cytosol)
   Genes: G_SO_3348

1366. usage_prot_Q8EC07
   prot_pool => prot_Q8EC07  (cytosol)
   Genes: G_SO_3338

1367. usage_prot_Q8EC08
   prot_pool => prot_Q8EC08  (cytosol)
   Genes: G_SO_3337

1368. usage_prot_Q8EC27
   prot_pool => prot_Q8EC27  (cytosol)
   Genes: G_SO_3317

1369. usage_prot_Q8EC32
   prot_pool => prot_Q8EC32  (cytosol)
   Genes: G_SO_3312

1370. usage_prot_Q8EC33
   prot_pool => prot_Q8EC33  (cytosol)
   Genes: G_SO_3311

1371. usage_prot_Q8EC51
   prot_pool => prot_Q8EC51  (cytosol)
   Genes: G_SO_3293

1372. usage_prot_Q8EC52
   prot_pool => prot_Q8EC52  (cytosol)
   Genes: G_SO_3292

1373. usage_prot_Q8EC57
   prot_pool => prot_Q8EC57  (cytosol)
   Genes: G_SO_3287

1374. usage_prot_Q8EC58
   prot_pool => prot_Q8EC58  (cytosol)
   Genes: G_SO_3286

1375. usage_prot_Q8EC59
   prot_pool => prot_Q8EC59  (cytosol)
   Genes: G_SO_3285

1376. usage_prot_Q8EC75
   prot_pool => prot_Q8EC75  (cytosol)
   Genes: G_SO_3269

1377. usage_prot_Q8EC81
   prot_pool => prot_Q8EC81  (cytosol)
   Genes: G_SO_3263

1378. usage_prot_Q8EC82
   prot_pool => prot_Q8EC82  (cytosol)
   Genes: G_SO_3262

1379. usage_prot_Q8EC83
   prot_pool => prot_Q8EC83  (cytosol)
   Genes: G_SO_3261

1380. usage_prot_Q8EC85
   prot_pool => prot_Q8EC85  (cytosol)
   Genes: G_SO_3259

1381. usage_prot_Q8ECB8
   prot_pool => prot_Q8ECB8  (cytosol)
   Genes: G_SO_3225

1382. usage_prot_Q8ECE7
   prot_pool => prot_Q8ECE7  (cytosol)
   Genes: G_SO_3196

1383. usage_prot_Q8ECF2
   prot_pool => prot_Q8ECF2  (cytosol)
   Genes: G_SO_3190

1384. usage_prot_Q8ECF3
   prot_pool => prot_Q8ECF3  (cytosol)
   Genes: G_SO_3189

1385. usage_prot_Q8ECF4
   prot_pool => prot_Q8ECF4  (cytosol)
   Genes: G_SO_3188

1386. usage_prot_Q8ECF6
   prot_pool => prot_Q8ECF6  (cytosol)
   Genes: G_SO_3186

1387. usage_prot_Q8ECG7
   prot_pool => prot_Q8ECG7  (cytosol)
   Genes: G_SO_3175

1388. usage_prot_Q8ECG9
   prot_pool => prot_Q8ECG9  (cytosol)
   Genes: G_SO_3173

1389. usage_prot_Q8ECH5
   prot_pool => prot_Q8ECH5  (cytosol)
   Genes: G_SO_3167

1390. usage_prot_Q8ECI2
   prot_pool => prot_Q8ECI2  (cytosol)
   Genes: G_SO_3160

1391. usage_prot_Q8ECI8
   prot_pool => prot_Q8ECI8  (cytosol)
   Genes: G_SO_3154

1392. usage_prot_Q8ECJ0
   prot_pool => prot_Q8ECJ0  (cytosol)
   Genes: G_SO_3152

1393. usage_prot_Q8ECJ4
   prot_pool => prot_Q8ECJ4  (cytosol)
   Genes: G_SO_3148

1394. usage_prot_Q8ECK0
   prot_pool => prot_Q8ECK0  (cytosol)
   Genes: G_SO_3140

1395. usage_prot_Q8ECK2
   prot_pool => prot_Q8ECK2  (cytosol)
   Genes: G_SO_3136

1396. usage_prot_Q8ECK3
   prot_pool => prot_Q8ECK3  (cytosol)
   Genes: G_SO_3135

1397. usage_prot_Q8ECK4
   prot_pool => prot_Q8ECK4  (cytosol)
   Genes: G_SO_3134

1398. usage_prot_Q8ECL1
   prot_pool => prot_Q8ECL1  (cytosol)
   Genes: G_SO_3126

1399. usage_prot_Q8ECL5
   prot_pool => prot_Q8ECL5  (cytosol)
   Genes: G_SO_3122

1400. usage_prot_Q8ECM0
   prot_pool => prot_Q8ECM0  (cytosol)
   Genes: G_SO_3116

1401. usage_prot_Q8ECM3
   prot_pool => prot_Q8ECM3  (cytosol)
   Genes: G_SO_3113

1402. usage_prot_Q8ECM8
   prot_pool => prot_Q8ECM8  (cytosol)
   Genes: G_SO_3108

1403. usage_prot_Q8ECN7
   prot_pool => prot_Q8ECN7  (cytosol)
   Genes: G_SO_3099

1404. usage_prot_Q8ECP6
   prot_pool => prot_Q8ECP6  (cytosol)
   Genes: G_SO_3089

1405. usage_prot_Q8ECP7
   prot_pool => prot_Q8ECP7  (cytosol)
   Genes: G_SO_3088

1406. usage_prot_Q8ECQ3
   prot_pool => prot_Q8ECQ3  (cytosol)
   Genes: G_SO_3082

1407. usage_prot_Q8ECQ6
   prot_pool => prot_Q8ECQ6  (cytosol)
   Genes: G_SO_3077

1408. usage_prot_Q8ECR0
   prot_pool => prot_Q8ECR0  (cytosol)
   Genes: G_SO_3073

1409. usage_prot_Q8ECR1
   prot_pool => prot_Q8ECR1  (cytosol)
   Genes: G_SO_3072

1410. usage_prot_Q8ECR2
   prot_pool => prot_Q8ECR2  (cytosol)
   Genes: G_SO_3071

1411. usage_prot_Q8ECR3
   prot_pool => prot_Q8ECR3  (cytosol)
   Genes: G_SO_3070

1412. usage_prot_Q8ECR5
   prot_pool => prot_Q8ECR5  (cytosol)
   Genes: G_SO_3067

1413. usage_prot_Q8ECR8
   prot_pool => prot_Q8ECR8  (cytosol)
   Genes: G_SO_3064

1414. usage_prot_Q8ECR9
   prot_pool => prot_Q8ECR9  (cytosol)
   Genes: G_SO_3063

1415. usage_prot_Q8ECS5
   prot_pool => prot_Q8ECS5  (cytosol)
   Genes: G_SO_3057

1416. usage_prot_Q8ECS8
   prot_pool => prot_Q8ECS8  (cytosol)
   Genes: G_SO_3054

1417. usage_prot_Q8ECU3
   prot_pool => prot_Q8ECU3  (cytosol)
   Genes: G_SO_3030

1418. usage_prot_Q8ECU9
   prot_pool => prot_Q8ECU9  (cytosol)
   Genes: G_SO_3024

1419. usage_prot_Q8ECV0
   prot_pool => prot_Q8ECV0  (cytosol)
   Genes: G_SO_3023

1420. usage_prot_Q8ECV1
   prot_pool => prot_Q8ECV1  (cytosol)
   Genes: G_SO_3022

1421. usage_prot_Q8ECV2
   prot_pool => prot_Q8ECV2  (cytosol)
   Genes: G_SO_3021

1422. usage_prot_Q8ECV3
   prot_pool => prot_Q8ECV3  (cytosol)
   Genes: G_SO_3020

1423. usage_prot_Q8ECV4
   prot_pool => prot_Q8ECV4  (cytosol)
   Genes: G_SO_3019

1424. usage_prot_Q8ECV8
   prot_pool => prot_Q8ECV8  (cytosol)
   Genes: G_SO_3015

1425. usage_prot_Q8ECW4
   prot_pool => prot_Q8ECW4  (cytosol)
   Genes: G_SO_3008

1426. usage_prot_Q8ECW6
   prot_pool => prot_Q8ECW6  (cytosol)
   Genes: G_SO_3006

1427. usage_prot_Q8ED42
   prot_pool => prot_Q8ED42  (cytosol)
   Genes: G_SO_2928

1428. usage_prot_Q8ED47
   prot_pool => prot_Q8ED47  (cytosol)
   Genes: G_SO_2923

1429. usage_prot_Q8ED54
   prot_pool => prot_Q8ED54  (cytosol)
   Genes: G_SO_2916

1430. usage_prot_Q8ED55
   prot_pool => prot_Q8ED55  (cytosol)
   Genes: G_SO_2915

1431. usage_prot_Q8ED57
   prot_pool => prot_Q8ED57  (cytosol)
   Genes: G_SO_2913

1432. usage_prot_Q8ED58
   prot_pool => prot_Q8ED58  (cytosol)
   Genes: G_SO_2912

1433. usage_prot_Q8ED59
   prot_pool => prot_Q8ED59  (cytosol)
   Genes: G_SO_2911

1434. usage_prot_Q8ED64
   prot_pool => prot_Q8ED64  (cytosol)
   Genes: G_SO_2903

1435. usage_prot_Q8ED66
   prot_pool => prot_Q8ED66  (cytosol)
   Genes: G_SO_2901

1436. usage_prot_Q8ED68
   prot_pool => prot_Q8ED68  (cytosol)
   Genes: G_SO_2899

1437. usage_prot_Q8ED70
   prot_pool => prot_Q8ED70  (cytosol)
   Genes: G_SO_2896

1438. usage_prot_Q8ED71
   prot_pool => prot_Q8ED71  (cytosol)
   Genes: G_SO_2895

1439. usage_prot_Q8ED79
   prot_pool => prot_Q8ED79  (cytosol)
   Genes: G_SO_2886

1440. usage_prot_Q8ED83
   prot_pool => prot_Q8ED83  (cytosol)
   Genes: G_SO_2881

1441. usage_prot_Q8ED85
   prot_pool => prot_Q8ED85  (cytosol)
   Genes: G_SO_2879

1442. usage_prot_Q8ED87
   prot_pool => prot_Q8ED87  (cytosol)
   Genes: G_SO_2877

1443. usage_prot_Q8ED91
   prot_pool => prot_Q8ED91  (cytosol)
   Genes: G_SO_2871

1444. usage_prot_Q8ED97
   prot_pool => prot_Q8ED97  (cytosol)
   Genes: G_SO_2865

1445. usage_prot_Q8EDA9
   prot_pool => prot_Q8EDA9  (cytosol)
   Genes: G_SO_2853

1446. usage_prot_Q8EDB1
   prot_pool => prot_Q8EDB1  (cytosol)
   Genes: G_SO_2851

1447. usage_prot_Q8EDB2
   prot_pool => prot_Q8EDB2  (cytosol)
   Genes: G_SO_2850

1448. usage_prot_Q8EDB6
   prot_pool => prot_Q8EDB6  (cytosol)
   Genes: G_SO_2846

1449. usage_prot_Q8EDC2
   prot_pool => prot_Q8EDC2  (cytosol)
   Genes: G_SO_2840

1450. usage_prot_Q8EDC6
   prot_pool => prot_Q8EDC6  (cytosol)
   Genes: G_SO_2836

1451. usage_prot_Q8EDC8
   prot_pool => prot_Q8EDC8  (cytosol)
   Genes: G_SO_2834

1452. usage_prot_Q8EDD1
   prot_pool => prot_Q8EDD1  (cytosol)
   Genes: G_SO_2831

1453. usage_prot_Q8EDD3
   prot_pool => prot_Q8EDD3  (cytosol)
   Genes: G_SO_2829

1454. usage_prot_Q8EDE1
   prot_pool => prot_Q8EDE1  (cytosol)
   Genes: G_SO_2815

1455. usage_prot_Q8EDE2
   prot_pool => prot_Q8EDE2  (cytosol)
   Genes: G_SO_2813

1456. usage_prot_Q8EDF1
   prot_pool => prot_Q8EDF1  (cytosol)
   Genes: G_SO_2801

1457. usage_prot_Q8EDF4
   prot_pool => prot_Q8EDF4  (cytosol)
   Genes: G_SO_2798

1458. usage_prot_Q8EDG1
   prot_pool => prot_Q8EDG1  (cytosol)
   Genes: G_SO_2791

1459. usage_prot_Q8EDG9
   prot_pool => prot_Q8EDG9  (cytosol)
   Genes: G_SO_2780

1460. usage_prot_Q8EDH0
   prot_pool => prot_Q8EDH0  (cytosol)
   Genes: G_SO_2779

1461. usage_prot_Q8EDH1
   prot_pool => prot_Q8EDH1  (cytosol)
   Genes: G_SO_2778

1462. usage_prot_Q8EDH2
   prot_pool => prot_Q8EDH2  (cytosol)
   Genes: G_SO_2777

1463. usage_prot_Q8EDH3
   prot_pool => prot_Q8EDH3  (cytosol)
   Genes: G_SO_2776

1464. usage_prot_Q8EDH5
   prot_pool => prot_Q8EDH5  (cytosol)
   Genes: G_SO_2774

1465. usage_prot_Q8EDH8
   prot_pool => prot_Q8EDH8  (cytosol)
   Genes: G_SO_2771

1466. usage_prot_Q8EDI0
   prot_pool => prot_Q8EDI0  (cytosol)
   Genes: G_SO_2769

1467. usage_prot_Q8EDI2
   prot_pool => prot_Q8EDI2  (cytosol)
   Genes: G_SO_2767

1468. usage_prot_Q8EDI7
   prot_pool => prot_Q8EDI7  (cytosol)
   Genes: G_SO_2761

1469. usage_prot_Q8EDI8
   prot_pool => prot_Q8EDI8  (cytosol)
   Genes: G_SO_2760

1470. usage_prot_Q8EDI9
   prot_pool => prot_Q8EDI9  (cytosol)
   Genes: G_SO_2759

1471. usage_prot_Q8EDJ1
   prot_pool => prot_Q8EDJ1  (cytosol)
   Genes: G_SO_2757

1472. usage_prot_Q8EDJ4
   prot_pool => prot_Q8EDJ4  (cytosol)
   Genes: G_SO_2752

1473. usage_prot_Q8EDK1
   prot_pool => prot_Q8EDK1  (cytosol)
   Genes: G_SO_2745

1474. usage_prot_Q8EDK3
   prot_pool => prot_Q8EDK3  (cytosol)
   Genes: G_SO_2743

1475. usage_prot_Q8EDK4
   prot_pool => prot_Q8EDK4  (cytosol)
   Genes: G_SO_2742

1476. usage_prot_Q8EDK5
   prot_pool => prot_Q8EDK5  (cytosol)
   Genes: G_SO_2741

1477. usage_prot_Q8EDK6
   prot_pool => prot_Q8EDK6  (cytosol)
   Genes: G_SO_2740

1478. usage_prot_Q8EDK7
   prot_pool => prot_Q8EDK7  (cytosol)
   Genes: G_SO_2739

1479. usage_prot_Q8EDK9
   prot_pool => prot_Q8EDK9  (cytosol)
   Genes: G_SO_2737

1480. usage_prot_Q8EDL6
   prot_pool => prot_Q8EDL6  (cytosol)
   Genes: G_SO_2727

1481. usage_prot_Q8EDM4
   prot_pool => prot_Q8EDM4  (cytosol)
   Genes: G_SO_2719

1482. usage_prot_Q8EDN0
   prot_pool => prot_Q8EDN0  (cytosol)
   Genes: G_SO_2713

1483. usage_prot_Q8EDN7
   prot_pool => prot_Q8EDN7  (cytosol)
   Genes: G_SO_2706

1484. usage_prot_Q8EDN8
   prot_pool => prot_Q8EDN8  (cytosol)
   Genes: G_SO_2705

1485. usage_prot_Q8EDU7
   prot_pool => prot_Q8EDU7  (cytosol)
   Genes: G_SO_2646

1486. usage_prot_Q8EDU9
   prot_pool => prot_Q8EDU9  (cytosol)
   Genes: G_SO_2644

1487. usage_prot_Q8EDV0
   prot_pool => prot_Q8EDV0  (cytosol)
   Genes: G_SO_2643

1488. usage_prot_Q8EDV5
   prot_pool => prot_Q8EDV5  (cytosol)
   Genes: G_SO_2638

1489. usage_prot_Q8EDV8
   prot_pool => prot_Q8EDV8  (cytosol)
   Genes: G_SO_2635

1490. usage_prot_Q8EDW1
   prot_pool => prot_Q8EDW1  (cytosol)
   Genes: G_SO_2631

1491. usage_prot_Q8EDW2
   prot_pool => prot_Q8EDW2  (cytosol)
   Genes: G_SO_2629

1492. usage_prot_Q8EDX2
   prot_pool => prot_Q8EDX2  (cytosol)
   Genes: G_SO_2619

1493. usage_prot_Q8EDX4
   prot_pool => prot_Q8EDX4  (cytosol)
   Genes: G_SO_2617

1494. usage_prot_Q8EDX5
   prot_pool => prot_Q8EDX5  (cytosol)
   Genes: G_SO_2616

1495. usage_prot_Q8EDX6
   prot_pool => prot_Q8EDX6  (cytosol)
   Genes: G_SO_2615

1496. usage_prot_Q8EDX8
   prot_pool => prot_Q8EDX8  (cytosol)
   Genes: G_SO_2613

1497. usage_prot_Q8EDX9
   prot_pool => prot_Q8EDX9  (cytosol)
   Genes: G_SO_2612

1498. usage_prot_Q8EDY7
   prot_pool => prot_Q8EDY7  (cytosol)
   Genes: G_SO_2603

1499. usage_prot_Q8EDZ0
   prot_pool => prot_Q8EDZ0  (cytosol)
   Genes: G_SO_2600

1500. usage_prot_Q8EDZ7
   prot_pool => prot_Q8EDZ7  (cytosol)
   Genes: G_SO_2593

1501. usage_prot_Q8EDZ8
   prot_pool => prot_Q8EDZ8  (cytosol)
   Genes: G_SO_2592

1502. usage_prot_Q8EE02
   prot_pool => prot_Q8EE02  (cytosol)
   Genes: G_SO_2588

1503. usage_prot_Q8EE03
   prot_pool => prot_Q8EE03  (cytosol)
   Genes: G_SO_2587

1504. usage_prot_Q8EE09
   prot_pool => prot_Q8EE09  (cytosol)
   Genes: G_SO_2581

1505. usage_prot_Q8EE27
   prot_pool => prot_Q8EE27  (cytosol)
   Genes: G_SO_2563

1506. usage_prot_Q8EE37
   prot_pool => prot_Q8EE37  (cytosol)
   Genes: G_SO_2553

1507. usage_prot_Q8EE53
   prot_pool => prot_Q8EE53  (cytosol)
   Genes: G_SO_2537

1508. usage_prot_Q8EE54
   prot_pool => prot_Q8EE54  (cytosol)
   Genes: G_SO_2536

1509. usage_prot_Q8EE55
   prot_pool => prot_Q8EE55  (cytosol)
   Genes: G_SO_2535

1510. usage_prot_Q8EE58
   prot_pool => prot_Q8EE58  (cytosol)
   Genes: G_SO_2532

1511. usage_prot_Q8EE60
   prot_pool => prot_Q8EE60  (cytosol)
   Genes: G_SO_2530

1512. usage_prot_Q8EE64
   prot_pool => prot_Q8EE64  (cytosol)
   Genes: G_SO_2525

1513. usage_prot_Q8EE65
   prot_pool => prot_Q8EE65  (cytosol)
   Genes: G_SO_2524

1514. usage_prot_Q8EE76
   prot_pool => prot_Q8EE76  (cytosol)
   Genes: G_SO_2513

1515. usage_prot_Q8EE77
   prot_pool => prot_Q8EE77  (cytosol)
   Genes: G_SO_2512

1516. usage_prot_Q8EE78
   prot_pool => prot_Q8EE78  (cytosol)
   Genes: G_SO_2511

1517. usage_prot_Q8EE79
   prot_pool => prot_Q8EE79  (cytosol)
   Genes: G_SO_2510

1518. usage_prot_Q8EE80
   prot_pool => prot_Q8EE80  (cytosol)
   Genes: G_SO_2509

1519. usage_prot_Q8EE81
   prot_pool => prot_Q8EE81  (cytosol)
   Genes: G_SO_2508

1520. usage_prot_Q8EE95
   prot_pool => prot_Q8EE95  (cytosol)
   Genes: G_SO_2492

1521. usage_prot_Q8EE96
   prot_pool => prot_Q8EE96  (cytosol)
   Genes: G_SO_2491

1522. usage_prot_Q8EE98
   prot_pool => prot_Q8EE98  (cytosol)
   Genes: G_SO_2489

1523. usage_prot_Q8EE99
   prot_pool => prot_Q8EE99  (cytosol)
   Genes: G_SO_2488

1524. usage_prot_Q8EEA0
   prot_pool => prot_Q8EEA0  (cytosol)
   Genes: G_SO_2487

1525. usage_prot_Q8EEA1
   prot_pool => prot_Q8EEA1  (cytosol)
   Genes: G_SO_2486

1526. usage_prot_Q8EEA2
   prot_pool => prot_Q8EEA2  (cytosol)
   Genes: G_SO_2485

1527. usage_prot_Q8EEA4
   prot_pool => prot_Q8EEA4  (cytosol)
   Genes: G_SO_2483

1528. usage_prot_Q8EEA6
   prot_pool => prot_Q8EEA6  (cytosol)
   Genes: G_SO_2481

1529. usage_prot_Q8EEA9
   prot_pool => prot_Q8EEA9  (cytosol)
   Genes: G_SO_2478

1530. usage_prot_Q8EEB0
   prot_pool => prot_Q8EEB0  (cytosol)
   Genes: G_SO_2477

1531. usage_prot_Q8EEB3
   prot_pool => prot_Q8EEB3  (cytosol)
   Genes: G_SO_2474

1532. usage_prot_Q8EEB4
   prot_pool => prot_Q8EEB4  (cytosol)
   Genes: G_SO_2473

1533. usage_prot_Q8EEB6
   prot_pool => prot_Q8EEB6  (cytosol)
   Genes: G_SO_2471

1534. usage_prot_Q8EEC4
   prot_pool => prot_Q8EEC4  (cytosol)
   Genes: G_SO_2458

1535. usage_prot_Q8EED2
   prot_pool => prot_Q8EED2  (cytosol)
   Genes: G_SO_2450

1536. usage_prot_Q8EED7
   prot_pool => prot_Q8EED7  (cytosol)
   Genes: G_SO_2445

1537. usage_prot_Q8EED8
   prot_pool => prot_Q8EED8  (cytosol)
   Genes: G_SO_2444

1538. usage_prot_Q8EED9
   prot_pool => prot_Q8EED9  (cytosol)
   Genes: G_SO_2443

1539. usage_prot_Q8EEE0
   prot_pool => prot_Q8EEE0  (cytosol)
   Genes: G_SO_2442

1540. usage_prot_Q8EEE1
   prot_pool => prot_Q8EEE1  (cytosol)
   Genes: G_SO_2441

1541. usage_prot_Q8EEE2
   prot_pool => prot_Q8EEE2  (cytosol)
   Genes: G_SO_2440

1542. usage_prot_Q8EEE6
   prot_pool => prot_Q8EEE6  (cytosol)
   Genes: G_SO_2436

1543. usage_prot_Q8EEE9
   prot_pool => prot_Q8EEE9  (cytosol)
   Genes: G_SO_2433

1544. usage_prot_Q8EEG1
   prot_pool => prot_Q8EEG1  (cytosol)
   Genes: G_SO_2421

1545. usage_prot_Q8EEG2
   prot_pool => prot_Q8EEG2  (cytosol)
   Genes: G_SO_2420

1546. usage_prot_Q8EEG6
   prot_pool => prot_Q8EEG6  (cytosol)
   Genes: G_SO_2416

1547. usage_prot_Q8EEG7
   prot_pool => prot_Q8EEG7  (cytosol)
   Genes: G_SO_2415

1548. usage_prot_Q8EEG9
   prot_pool => prot_Q8EEG9  (cytosol)
   Genes: G_SO_2413

1549. usage_prot_Q8EEH1
   prot_pool => prot_Q8EEH1  (cytosol)
   Genes: G_SO_2411

1550. usage_prot_Q8EEH2
   prot_pool => prot_Q8EEH2  (cytosol)
   Genes: G_SO_2410

1551. usage_prot_Q8EEH6
   prot_pool => prot_Q8EEH6  (cytosol)
   Genes: G_SO_2406

1552. usage_prot_Q8EEH8
   prot_pool => prot_Q8EEH8  (cytosol)
   Genes: G_SO_2404

1553. usage_prot_Q8EEH9
   prot_pool => prot_Q8EEH9  (cytosol)
   Genes: G_SO_2403

1554. usage_prot_Q8EEI4
   prot_pool => prot_Q8EEI4  (cytosol)
   Genes: G_SO_2398

1555. usage_prot_Q8EEI7
   prot_pool => prot_Q8EEI7  (cytosol)
   Genes: G_SO_2395

1556. usage_prot_Q8EEJ1
   prot_pool => prot_Q8EEJ1  (cytosol)
   Genes: G_SO_2390

1557. usage_prot_Q8EEJ3
   prot_pool => prot_Q8EEJ3  (cytosol)
   Genes: G_SO_2388

1558. usage_prot_Q8EEJ6
   prot_pool => prot_Q8EEJ6  (cytosol)
   Genes: G_SO_2385

1559. usage_prot_Q8EEK8
   prot_pool => prot_Q8EEK8  (cytosol)
   Genes: G_SO_2373

1560. usage_prot_Q8EEL5
   prot_pool => prot_Q8EEL5  (cytosol)
   Genes: G_SO_2364

1561. usage_prot_Q8EEL6
   prot_pool => prot_Q8EEL6  (cytosol)
   Genes: G_SO_2363

1562. usage_prot_Q8EEL7
   prot_pool => prot_Q8EEL7  (cytosol)
   Genes: G_SO_2362

1563. usage_prot_Q8EEL8
   prot_pool => prot_Q8EEL8  (cytosol)
   Genes: G_SO_2361

1564. usage_prot_Q8EEM0
   prot_pool => prot_Q8EEM0  (cytosol)
   Genes: G_SO_2359

1565. usage_prot_Q8EEM8
   prot_pool => prot_Q8EEM8  (cytosol)
   Genes: G_SO_2350

1566. usage_prot_Q8EEN1
   prot_pool => prot_Q8EEN1  (cytosol)
   Genes: G_SO_2347

1567. usage_prot_Q8EEN3
   prot_pool => prot_Q8EEN3  (cytosol)
   Genes: G_SO_2345

1568. usage_prot_Q8EEN5
   prot_pool => prot_Q8EEN5  (cytosol)
   Genes: G_SO_2342

1569. usage_prot_Q8EEN6
   prot_pool => prot_Q8EEN6  (cytosol)
   Genes: G_SO_2341

1570. usage_prot_Q8EEN7
   prot_pool => prot_Q8EEN7  (cytosol)
   Genes: G_SO_2340

1571. usage_prot_Q8EEN8
   prot_pool => prot_Q8EEN8  (cytosol)
   Genes: G_SO_2339

1572. usage_prot_Q8EEN9
   prot_pool => prot_Q8EEN9  (cytosol)
   Genes: G_SO_2338

1573. usage_prot_Q8EEP0
   prot_pool => prot_Q8EEP0  (cytosol)
   Genes: G_SO_2337

1574. usage_prot_Q8EEP1
   prot_pool => prot_Q8EEP1  (cytosol)
   Genes: G_SO_2336

1575. usage_prot_Q8EEP9
   prot_pool => prot_Q8EEP9  (cytosol)
   Genes: G_SO_2328

1576. usage_prot_Q8EEQ9
   prot_pool => prot_Q8EEQ9  (cytosol)
   Genes: G_SO_2310

1577. usage_prot_Q8EER5
   prot_pool => prot_Q8EER5  (cytosol)
   Genes: G_SO_2303

1578. usage_prot_Q8EER6
   prot_pool => prot_Q8EER6  (cytosol)
   Genes: G_SO_2302

1579. usage_prot_Q8EER7
   prot_pool => prot_Q8EER7  (cytosol)
   Genes: G_SO_2301

1580. usage_prot_Q8EER9
   prot_pool => prot_Q8EER9  (cytosol)
   Genes: G_SO_2299

1581. usage_prot_Q8EES2
   prot_pool => prot_Q8EES2  (cytosol)
   Genes: G_SO_2296

1582. usage_prot_Q8EES3
   prot_pool => prot_Q8EES3  (cytosol)
   Genes: G_SO_2295

1583. usage_prot_Q8EET2
   prot_pool => prot_Q8EET2  (cytosol)
   Genes: G_SO_2286

1584. usage_prot_Q8EET4
   prot_pool => prot_Q8EET4  (cytosol)
   Genes: G_SO_2282

1585. usage_prot_Q8EET5
   prot_pool => prot_Q8EET5  (cytosol)
   Genes: G_SO_2281

1586. usage_prot_Q8EET7
   prot_pool => prot_Q8EET7  (cytosol)
   Genes: G_SO_2279

1587. usage_prot_Q8EET8
   prot_pool => prot_Q8EET8  (cytosol)
   Genes: G_SO_2278

1588. usage_prot_Q8EEU0
   prot_pool => prot_Q8EEU0  (cytosol)
   Genes: G_SO_2274

1589. usage_prot_Q8EEU9
   prot_pool => prot_Q8EEU9  (cytosol)
   Genes: G_SO_2264

1590. usage_prot_Q8EEV1
   prot_pool => prot_Q8EEV1  (cytosol)
   Genes: G_SO_2262

1591. usage_prot_Q8EEV3
   prot_pool => prot_Q8EEV3  (cytosol)
   Genes: G_SO_2260

1592. usage_prot_Q8EEW0
   prot_pool => prot_Q8EEW0  (cytosol)
   Genes: G_SO_2253

1593. usage_prot_Q8EEW2
   prot_pool => prot_Q8EEW2  (cytosol)
   Genes: G_SO_2250

1594. usage_prot_Q8EEW4
   prot_pool => prot_Q8EEW4  (cytosol)
   Genes: G_SO_2248